output_orthofinder_from_IAI1 (PaulineGHG/aucomana): dTMP de novo biosynthesis (mitochondrial)
Organism: an organism or community that the file does not name
3 reactions and 4 genes.

1. dihydrofolate reductase isozyme
   a 7,8-dihydrofolate + NADPH + H+ → a tetrahydrofolate + NADP+  (cytosol)
   Genes: (CP000802_1_1673) or (CP000802_1_0054)

2. serine hydroxymethyltransferase
   L-serine + a tetrahydrofolate ⇌ a 5,10-methylenetetrahydrofolate + glycine + H2O  (cytosol)
   Genes: CP000802_1_2694

3. thymidylate synthetase
   a 5,10-methylenetetrahydrofolate + dUMP → dTMP + a 7,8-dihydrofolate  (cytosol)
   Genes: CP000802_1_2966

Genes: CP000802_1_1673, CP000802_1_0054, CP000802_1_2694, CP000802_1_2966